Nucleotide metabolism - Leifsonia shinshuensis
KEGG pathway lse01232
Organism: Leifsonia shinshuensis (Prokaryotes > Bacteria > Actinomycetota > Leifsonia)
Genes are placed on KEGG's reference pathway by orthology. The organism may not use every step.
Only part of this genome's gene assignments is listed here.
Class: Pathway map

[Deoxyribonucleotide biosynthesis, ADP/GDP/CDP/UDP => dATP/dGTP/dCTP/dUTP (module M00053, complete in this genome)]
1. ADP => dADP. dADP + Thioredoxin disulfide + H2O <=> Thioredoxin + ADP (R02017, EC 1.17.4.1). Catalysed by ribonucleoside-diphosphate reductase alpha chain: F1C12_21160; ribonucleoside-diphosphate reductase beta chain: F1C12_21170.
2. dADP <=> dATP. ATP + dADP <=> ADP + dATP (R01137, EC 2.7.4.6). Catalysed by nucleoside-diphosphate kinase: F1C12_04010.
3. New starting compound: GDP => dGDP. dGDP + Thioredoxin disulfide + H2O <=> GDP + Thioredoxin (R02019, EC 1.17.4.1). Catalysed by ribonucleoside-diphosphate reductase alpha chain: F1C12_21160; ribonucleoside-diphosphate reductase beta chain: F1C12_21170.
4. dGDP <=> dGTP. ATP + dGDP <=> ADP + dGTP (R01857, EC 2.7.4.6). Catalysed by nucleoside-diphosphate kinase: F1C12_04010.
5. New starting compound: CDP => dCDP. dCDP + Thioredoxin disulfide + H2O <=> Thioredoxin + CDP (R02024, EC 1.17.4.1). Catalysed by ribonucleoside-diphosphate reductase alpha chain: F1C12_21160; ribonucleoside-diphosphate reductase beta chain: F1C12_21170.
6. dCDP <=> dCTP. ATP + dCDP <=> ADP + dCTP (R02326, EC 2.7.4.6). Catalysed by nucleoside-diphosphate kinase: F1C12_04010.
7. New starting compound: UDP <=> dUDP. dUDP + Thioredoxin disulfide + H2O <=> Thioredoxin + UDP (R02018, EC 1.17.4.1). Catalysed by ribonucleoside-diphosphate reductase alpha chain: F1C12_21160; ribonucleoside-diphosphate reductase beta chain: F1C12_21170.
8. dUDP <=> dUTP. ATP + dUDP <=> ADP + dUTP (R02331, EC 2.7.4.6). Catalysed by nucleoside-diphosphate kinase: F1C12_04010.

[Pyrimidine deoxyribonucleotide biosynthesis, UDP => dTTP (module M00938, complete in this genome)]
1. UDP <=> dUDP. Reaction R02018 (F1C12_21160, F1C12_21170), as in step 7 of module M00053.
2. dUDP <=> dUTP. Reaction R02331 (F1C12_04010), as in step 8 of module M00053.
3. dUTP => dUMP. dUTP + H2O <=> dUMP + Diphosphate (R02100, EC 3.6.1.23). Catalysed by dUTP diphosphatase: F1C12_01815.
4. dUMP => dTMP. dUMP + 5,10-Methylenetetrahydrofolate <=> Dihydrofolate + dTMP (R02101, EC 2.1.1.45). Catalysed by thymidylate synthase: F1C12_01565.
5. dTMP => dTDP. ATP + dTMP <=> ADP + dTDP (R02094, EC 2.7.4.9). Catalysed by dTMP kinase: F1C12_08500.
6. dTDP <=> dTTP. ATP + dTDP <=> ADP + dTTP (R02093, EC 2.7.4.6). Catalysed by nucleoside-diphosphate kinase: F1C12_04010.

[Guanine ribonucleotide biosynthesis, IMP => GDP,GTP (module M00050, complete in this genome)]
1. IMP => Xanthosine 5'-phosphate. IMP + NAD+ + H2O <=> Xanthosine 5'-phosphate + NADH + H+ (R01130, EC 1.1.1.205). Catalysed by IMP dehydrogenase: F1C12_07750, guaB (F1C12_19755), F1C12_19770.
2. Xanthosine 5'-phosphate => GMP. ATP + Xanthosine 5'-phosphate + Ammonia <=> AMP + Diphosphate + GMP (R01230, EC 6.3.5.2). Catalysed by GMP synthase (glutamine-hydrolysing): F1C12_11270, guaA (F1C12_19800). Alternatively: ATP + Xanthosine 5'-phosphate + L-Glutamine + H2O <=> AMP + Diphosphate + GMP + L-Glutamate (R01231, EC 6.3.5.2). Catalysed by GMP synthase (glutamine-hydrolysing): F1C12_11270, guaA.
3. GMP <=> GDP. ATP + GMP <=> ADP + GDP (R00332, EC 2.7.4.8). Catalysed by guanylate kinase: F1C12_02325.
4. GDP <=> GTP. ATP + GDP <=> ADP + GTP (R00330, EC 2.7.4.6). Catalysed by nucleoside-diphosphate kinase: F1C12_04010.

[Pyrimidine ribonucleotide biosynthesis, UMP => UDP/UTP,CDP/CTP (module M00052, complete in this genome)]
1. UMP <=> UDP. ATP + UMP <=> ADP + UDP (R00158, EC 2.7.4.22). Catalysed by uridylate kinase: F1C12_04585.
2. UDP <=> UTP. ATP + UDP <=> ADP + UTP (R00156, EC 2.7.4.6). Catalysed by nucleoside-diphosphate kinase: F1C12_04010.
3. UTP => CTP. ATP + UTP + Ammonia <=> ADP + Orthophosphate + CTP (R00571, EC 6.3.4.2). Catalysed by CTP synthase: F1C12_07440. Alternatively: ATP + UTP + L-Glutamine + H2O <=> ADP + Orthophosphate + CTP + L-Glutamate (R00573, EC 6.3.4.2). Catalysed by CTP synthase: F1C12_07440.
4. CTP <=> CDP. ATP + CDP <=> ADP + CTP (R00570, EC 2.7.4.6). Catalysed by nucleoside-diphosphate kinase: F1C12_04010.

[Adenine ribonucleotide biosynthesis, IMP => ADP,ATP (module M00049, complete in this genome)]
1. IMP => N6-(1,2-Dicarboxyethyl)-AMP. GTP + IMP + L-Aspartate <=> GDP + Orthophosphate + N6-(1,2-Dicarboxyethyl)-AMP (R01135, EC 6.3.4.4). Catalysed by adenylosuccinate synthase: F1C12_05415, F1C12_16425.
2. N6-(1,2-Dicarboxyethyl)-AMP => AMP. N6-(1,2-Dicarboxyethyl)-AMP <=> Fumarate + AMP (R01083, EC 4.3.2.2). Catalysed by adenylosuccinate lyase: purB (F1C12_14660).
3. AMP <=> ADP. ATP + AMP <=> 2 ADP (R00127, EC 2.7.4.3). Catalysed by adenylate kinase: F1C12_19580.
4. ADP <=> ATP. ATP + NDP <=> ADP + Nucleoside triphosphate (R00331, EC 2.7.4.6). Catalysed by nucleoside-diphosphate kinase: F1C12_04010.

[Adenine ribonucleotide degradation, AMP => Urate (module M00958, partly present)]
1. AMP => IMP. Reaction R00181.
2. IMP => Inosine. IMP + H2O <=> Inosine + Orthophosphate (R01126, EC 3.1.3.5). Catalysed by 5'-nucleotidase: F1C12_19060; 5'-nucleotidase: F1C12_16380.
3. From the substrate of step 1: AMP => Adenosine. AMP + H2O <=> Adenosine + Orthophosphate (R00183, EC 3.1.3.5). Catalysed by 5'-nucleotidase: F1C12_19060; 5'-nucleotidase: F1C12_16380.
4. Adenosine => Inosine. Adenosine + H2O <=> Inosine + Ammonia (R01560, EC 3.5.4.4). Catalysed by adenosine deaminase: F1C12_08235.
5. Inosine <=> Hypoxanthine. Inosine + Orthophosphate <=> Hypoxanthine + alpha-D-Ribose 1-phosphate (R01863, EC 2.4.2.1). Catalysed by purine-nucleoside phosphorylase: F1C12_08215.
6. Hypoxanthine => Xanthine. Reaction R01768 or R01769.
7. Xanthine => Urate. Reaction R02103 or R02107.

[Guanine ribonucleotide degradation, GMP => Urate (module M00959, partly present)]
1. GMP => Guanosine. GMP + H2O <=> Guanosine + Orthophosphate (R01227, EC 3.1.3.5). Catalysed by 5'-nucleotidase: F1C12_19060; 5'-nucleotidase: F1C12_16380.
2. Guanosine <=> Guanine. Guanosine + Orthophosphate <=> Guanine + alpha-D-Ribose 1-phosphate (R02147, EC 2.4.2.1). Catalysed by purine-nucleoside phosphorylase: F1C12_08215.
3. Guanine => Xanthine. Reaction R01676.
4. Xanthine => Urate. Reaction R02103 or R02107.

[Further reactions]
  AMP => Adenine. AMP + H2O <=> Adenine + D-Ribose 5-phosphate (R00182, EC 3.2.2.4). Catalysed by AMP nucleosidase: F1C12_02865.
  Adenine => Hypoxanthine. Adenine + H2O <=> Hypoxanthine + Ammonia (R01244, EC 3.5.4.2). Catalysed by adenine deaminase: F1C12_05440.
  Hypoxanthine => IMP. IMP + Diphosphate <=> Hypoxanthine + 5-Phospho-alpha-D-ribose 1-diphosphate (R01132, EC 2.4.2.8). Catalysed by hypoxanthine phosphoribosyltransferase: hpt (F1C12_17770).
  dGTP => Deoxyguanosine. dGTP + H2O <=> Deoxyguanosine + Triphosphate (R01856, EC 3.1.5.1). Catalysed by dGTPase: F1C12_03310.
  dGMP => Deoxyguanosine. dGMP + H2O <=> Deoxyguanosine + Orthophosphate (R01968, EC 3.1.3.5). Catalysed by 5'-nucleotidase: F1C12_19060; 5'-nucleotidase: F1C12_16380.
  Deoxyguanosine <=> Guanine. Deoxyguanosine + Orthophosphate <=> Guanine + 2-Deoxy-D-ribose 1-phosphate (R01969, EC 2.4.2.1). Catalysed by purine-nucleoside phosphorylase: F1C12_08215.
  Guanine => GMP. GMP + Diphosphate <=> Guanine + 5-Phospho-alpha-D-ribose 1-diphosphate (R01229, EC 2.4.2.8). Catalysed by hypoxanthine phosphoribosyltransferase: hpt.
  dGMP <=> dGDP. ATP + dGMP <=> ADP + dGDP (R02090, EC 2.7.4.8). Catalysed by guanylate kinase: F1C12_02325.
  Uracil => UMP. UMP + Diphosphate <=> Uracil + 5-Phospho-alpha-D-ribose 1-diphosphate (R00966, EC 2.4.2.9). Catalysed by uracil phosphoribosyltransferase: F1C12_11280; pyrimidine operon attenuation protein / uracil phosphoribosyltransferase: pyrR (F1C12_02290).
  UMP => Uridine. UMP + H2O <=> Uridine + Orthophosphate (R00963, EC 3.1.3.5). Catalysed by 5'-nucleotidase: F1C12_19060; 5'-nucleotidase: F1C12_16380.
  Uridine => Uracil. Uridine + H2O <=> Uracil + D-Ribose (R01080, EC 3.2.2.3). Catalysed by inosine/uridine nucleosidase: F1C12_18425.
  CMP => Cytidine. CMP + H2O <=> Cytidine + Orthophosphate (R00511, EC 3.1.3.5). Catalysed by 5'-nucleotidase: F1C12_19060; 5'-nucleotidase: F1C12_16380.
  CMP <=> CDP. ATP + CMP <=> ADP + CDP (R00512, EC 2.7.4.25). Catalysed by CMP/dCMP kinase: cmk (F1C12_07395).
  Cytidine => Uridine. Cytidine + H2O <=> Uridine + Ammonia (R01878, EC 3.5.4.5). Catalysed by cytidine deaminase: F1C12_08245.
  dUMP => dUDP. ATP + dUMP <=> ADP + dUDP (R02098, EC 2.7.4.9). Catalysed by dTMP kinase: F1C12_08500.
  dUMP => Deoxyuridine. dUMP + H2O <=> Deoxyuridine + Orthophosphate (R02102, EC 3.1.3.5). Catalysed by 5'-nucleotidase: F1C12_19060; 5'-nucleotidase: F1C12_16380.
  Deoxyuridine => dUMP. ATP + Deoxyuridine <=> ADP + dUMP (R02099, EC 2.7.1.21). Catalysed by thymidine kinase: F1C12_08590.
  dCMP => Deoxycytidine. dCMP + H2O <=> Deoxycytidine + Orthophosphate (R01664, EC 3.1.3.5). Catalysed by 5'-nucleotidase: F1C12_19060; 5'-nucleotidase: F1C12_16380.
  dCMP <=> dCDP. ATP + dCMP <=> ADP + dCDP (R01665, EC 2.7.4.25). Catalysed by CMP/dCMP kinase: cmk.
  Deoxycytidine => Deoxyuridine. Deoxycytidine + H2O <=> Deoxyuridine + Ammonia (R02485, EC 3.5.4.5). Catalysed by cytidine deaminase: F1C12_08245.
  dCTP => dUTP. dCTP + H2O <=> dUTP + Ammonia (R02325, EC 3.5.4.13). Catalysed by dCTP deaminase: F1C12_15895.
  dTMP => Thymidine. dTMP + H2O <=> Thymidine + Orthophosphate (R01569, EC 3.1.3.5). Catalysed by 5'-nucleotidase: F1C12_19060; 5'-nucleotidase: F1C12_16380.
  Thymidine => dTMP. ATP + Thymidine <=> ADP + dTMP (R01567, EC 2.7.1.21). Catalysed by thymidine kinase: F1C12_08590.
  Thymidine <=> Thymine. Thymidine + Orthophosphate <=> Thymine + 2-Deoxy-D-ribose 1-phosphate (R01570, EC 2.4.2.4). Catalysed by thymidine phosphorylase: F1C12_08240.
  dTTP => dTMP. dTTP + H2O <=> dTMP + Diphosphate (R11323, EC 3.6.1.-). Catalysed by nucleoside triphosphate pyrophosphatase: F1C12_08190.
  Inosine => Hypoxanthine. Inosine + H2O <=> Hypoxanthine + D-Ribose (R01770, EC 3.2.2.2). Catalysed by inosine/uridine nucleosidase: F1C12_18425.
  Adenosine <=> Adenine. Adenosine + Orthophosphate <=> Adenine + alpha-D-Ribose 1-phosphate (R01561, EC 2.4.2.1). Catalysed by purine-nucleoside phosphorylase: F1C12_08215.
  Xanthine => Xanthosine 5'-phosphate. Xanthosine 5'-phosphate + Diphosphate <=> Xanthine + 5-Phospho-alpha-D-ribose 1-diphosphate (R02142, EC 2.4.2.8). Catalysed by hypoxanthine phosphoribosyltransferase: hpt.
  Xanthosine 5'-phosphate => Xanthosine. Xanthosine 5'-phosphate + H2O <=> Xanthosine + Orthophosphate (R02719, EC 3.1.3.5). Catalysed by 5'-nucleotidase: F1C12_19060; 5'-nucleotidase: F1C12_16380.
  Xanthosine <=> Xanthine. Xanthosine + Orthophosphate <=> Xanthine + alpha-D-Ribose 1-phosphate (R02297, EC 2.4.2.1). Catalysed by purine-nucleoside phosphorylase: F1C12_08215.
  UTP => UMP. UTP + H2O <=> UMP + Diphosphate (R00662, EC 3.6.1.-). Catalysed by nucleoside triphosphate pyrophosphatase: F1C12_08190.
  CTP => CMP. CTP + H2O <=> CMP + Diphosphate (R00515, EC 3.6.1.-). Catalysed by nucleoside triphosphate pyrophosphatase: F1C12_08190.
  XTP => Xanthosine 5'-phosphate. XTP + H2O <=> Xanthosine 5'-phosphate + Diphosphate (R02720, EC 3.6.1.66). Catalysed by XTP/dITP diphosphohydrolase: rdgB (F1C12_05590).
  dIDP <=> dITP. ATP + dIDP <=> ADP + dITP (R03530, EC 2.7.4.6). Catalysed by nucleoside-diphosphate kinase: F1C12_04010.
  dITP => 2'-Deoxyinosine 5'-phosphate. dITP + H2O <=> 2'-Deoxyinosine 5'-phosphate + Diphosphate (R03531, EC 3.6.1.66). Catalysed by XTP/dITP diphosphohydrolase: rdgB.
  2'-Deoxyinosine 5'-phosphate => Deoxyinosine. 2'-Deoxyinosine 5'-phosphate + H2O <=> Deoxyinosine + Orthophosphate (R12958, EC 3.1.3.5). Catalysed by 5'-nucleotidase: F1C12_19060; 5'-nucleotidase: F1C12_16380.
  Deoxyinosine <=> Hypoxanthine. Deoxyinosine + Orthophosphate <=> Hypoxanthine + 2-Deoxy-D-ribose 1-phosphate (R02748, EC 2.4.2.1). Catalysed by purine-nucleoside phosphorylase: F1C12_08215.
  IDP <=> ITP. ATP + IDP <=> ADP + ITP (R00722, EC 2.7.4.6). Catalysed by nucleoside-diphosphate kinase: F1C12_04010.
  dAMP <=> dADP. ATP + dAMP <=> ADP + dADP (R01547, EC 2.7.4.3). Catalysed by adenylate kinase: F1C12_19580.
  dAMP => Deoxyadenosine. dAMP + H2O <=> Deoxyadenosine + Orthophosphate (R02088, EC 3.1.3.5). Catalysed by 5'-nucleotidase: F1C12_19060; 5'-nucleotidase: F1C12_16380.
  Deoxyadenosine => Deoxyinosine. Deoxyadenosine + H2O <=> Deoxyinosine + Ammonia (R02556, EC 3.5.4.4). Catalysed by adenosine deaminase: F1C12_08235.
  Deoxyadenosine <=> Adenine. Deoxyadenosine + Orthophosphate <=> Adenine + 2-Deoxy-D-ribose 1-phosphate (R02557, EC 2.4.2.1). Catalysed by purine-nucleoside phosphorylase: F1C12_08215.

[Modules complete in this genome]
  Adenine ribonucleotide biosynthesis, IMP => ADP,ATP (M00049)
  Guanine ribonucleotide biosynthesis, IMP => GDP,GTP (M00050)
  Pyrimidine ribonucleotide biosynthesis, UMP => UDP/UTP,CDP/CTP (M00052)
  Deoxyribonucleotide biosynthesis, ADP/GDP/CDP/UDP => dATP/dGTP/dCTP/dUTP (M00053)
  Pyrimidine deoxyribonucleotide biosynthesis, UDP => dTTP (M00938)
